4-ethylphenol degradation (anaerobic) in an organism or community that the file does not name
Subsystem of filtered-Reactions.tbl (DriesClose/Validation-PaRMMoSaHN), a genome-scale metabolic model of an organism or community that the file does not name. It holds 19 reactions and 2 genes.

- CoA + 3-Oxoadipyl-CoA → Acetyl-CoA + Succinyl-CoA in the cytosol. Succinyl-CoA:acetyl-CoA C-acyltransferase (EC 2.3.1.9, 2.3.1.16), encoded by HFBJIN_02335 or HFBJIN_18645.
- Acetyl-CoA + Propionyl-CoA ⇌ CoA + 2-Methylacetoacetyl-CoA in the cytosol. acetyl-CoA:propanoyl-CoA 2-C-acetyltransferase (EC 2.3.1.9, 2.3.1.16), encoded by HFBJIN_02335 or HFBJIN_18645.
- Acetyl-CoA + Butyryl-CoA ⇌ CoA + 3-Oxohexanoyl-CoA in the cytosol. butanoyl-CoA:acetyl-CoA C-butanoyltransferase (EC 2.3.1.9, 2.3.1.16), encoded by HFBJIN_02335 or HFBJIN_18645.
- Acetyl-CoA + Octanoyl-CoA ⇌ CoA + 3-Oxodecanoyl-CoA in the cytosol. Octanoyl-CoA:acetyl-CoA C-acyltransferase (EC 2.3.1.9, 2.3.1.16), encoded by HFBJIN_02335 or HFBJIN_18645.
- Acetyl-CoA + Myristoyl-CoA ⇌ CoA + 3-Oxopalmitoyl-CoA in the cytosol. myristoyl-CoA:acetylCoA C-myristoyltransferase (EC 2.3.1.9, 2.3.1.16), encoded by HFBJIN_02335 or HFBJIN_18645.
- Acetyl-CoA + Decanoyl-CoA ⇌ CoA + 3-Oxododecanoyl-CoA in the cytosol. Decanoyl-CoA:acetyl-CoA C-acyltransferase (EC 2.3.1.9, 2.3.1.16), encoded by HFBJIN_02335 or HFBJIN_18645.
- Acetyl-CoA + Hexanoyl-CoA ⇌ CoA + 3-Oxooctanoyl-CoA in the cytosol. Hexanoyl-CoA:acetyl-CoA C-acyltransferase (EC 2.3.1.9, 2.3.1.16), encoded by HFBJIN_02335 or HFBJIN_18645.
- CoA + Benzoyl acetyl-CoA ⇌ H+ + Acetyl-CoA + Benzoyl-CoA in the cytosol. rxn03796 (EC 2.3.1.9, 2.3.1.16), encoded by HFBJIN_02335 or HFBJIN_18645.
- Acetyl-CoA + Acyl-CoA ⇌ CoA + 3-Oxoacyl-CoA in the cytosol. Acyl-CoA:acetyl-CoA C-acyltransferase (EC 2.3.1.9, 2.3.1.16), encoded by HFBJIN_02335 or HFBJIN_18645.
- Acetyl-CoA + Lauroyl-CoA ⇌ CoA + 3-Oxotetradecanoyl-CoA in the cytosol. Lauroyl-CoA:acetyl-CoA C-acyltransferase (EC 2.3.1.9, 2.3.1.16), encoded by HFBJIN_02335 or HFBJIN_18645.
- Acetyl-CoA + OPC6-CoA ⇌ CoA + 3-Oxo-OPC8-CoA in the cytosol. rxn07681 (EC 2.3.1.9, 2.3.1.16), encoded by HFBJIN_02335 or HFBJIN_18645.
- Acetyl-CoA + OPC4-CoA ⇌ CoA + 3-Oxo-OPC6-CoA in the cytosol. rxn07685 (EC 2.3.1.9, 2.3.1.16), encoded by HFBJIN_02335 or HFBJIN_18645.
- Acetyl-CoA + (+)-7-Isojasmonic acid CoA ⇌ CoA + 3-Oxo-OPC4-CoA in the cytosol. rxn07689 (EC 2.3.1.9, 2.3.1.16), encoded by HFBJIN_02335 or HFBJIN_18645.
- Acetyl-CoA + (4Z,7Z,10Z,13Z,16Z,19Z)-Docosahexaenoyl-CoA ⇌ CoA + (6Z,9Z,12Z,15Z,18Z,21Z)-3-Oxotetracosahexa-6,9,12,15,18,21-enoyl-CoA in the cytosol. rxn07727 (EC 2.3.1.9, 2.3.1.16), encoded by HFBJIN_02335 or HFBJIN_18645.
- Acetyl-CoA + (4Z,7Z,10Z,13Z,16Z)-Docosapentaenoyl-CoA ⇌ CoA + (6Z,9Z,12Z,15Z,18Z)-3-Oxotetracosapenta-6,9,12,15,18-enoyl-CoA in the cytosol. rxn07743 (EC 2.3.1.9, 2.3.1.16), encoded by HFBJIN_02335 or HFBJIN_18645.
- CoA + 7-Methyl-3-oxo-6-octenoyl-CoA ⇌ Acetyl-CoA + 5-Methylhex-4-enoyl-CoA in the cytosol. 7-methyl-3-oxo-6-octenoyl-CoA:acetyl-CoA C-acyltransferase (EC 2.3.1.9, 2.3.1.16), encoded by HFBJIN_02335 or HFBJIN_18645.
- CoA + 5-Methyl-3-oxo-4-hexenoyl-CoA ⇌ H+ + Acetyl-CoA + Dimethylacryloyl-CoA in the cytosol. 3-methylcrotonyl-CoA:acetyl-CoA C-acyltransferase (EC 2.3.1.9, 2.3.1.16), encoded by HFBJIN_02335 or HFBJIN_18645.
- CoA + 3alpha,7alpha-Dihydroxy-5beta-24-oxocholestanoyl-CoA → Propionyl-CoA + Chenodeoxyglycocholoyl-CoA in the cytosol. acetyl-CoA C-acyltransferase, putative / 3-ketoacyl-CoA thiolase, putative (EC 2.3.1.9, 2.3.1.16), encoded by HFBJIN_02335 or HFBJIN_18645.
- CoA + 3-Oxostearoyl-CoA → H+ + Acetyl-CoA + Palmitoyl-CoA in the cytosol. 3-ketoacyl-CoA thiolase (EC 2.3.1.9, 2.3.1.16), encoded by HFBJIN_02335 or HFBJIN_18645.